AGORA2 Escherichia coli O104 H4 str Ec11 9450, a genome-scale metabolic model of Escherichia coli O104 H4 str Ec11 9450: subsystems with one or two reactions

Toluene degradation
- (Hydroxymethylphenyl)succinyl-CoA + NAD+ <=> Benzoylsuccinyl-CoA + H+ + NADH in the cytosol. (3S)-3-Hydroxyacyl-CoA:NAD+ oxidoreductase, encoded by MO3_RS18440 or MO3_RS10380.
- 4-Methylmuconolactone <=> 3-Methylmuconolactone in the cytosol. 4-Carboxymethyl-4-methylbut-2-en-1,4-olide methylmutase, encoded by WP_001295318.1.

Carbon fixation pathways in prokaryotes
- 3-hydroxypropanoyl-CoA(4-) <=> H2O + acryloyl-CoA(4-) in the cytosol. 3-Hydroxypropionyl-CoA hydro-lyase, encoded by (MO3_RS18440 or MO3_RS10380) or (WP_001069467.1 or MO3_RS21215).

Glycine, serine and threonine metabolism
- 2-Aminobut-2-enoate + H2O <=> 2-Oxobutanoate + Ammonium in the cytosol. 2-Aminobut-2-enoate aminohydrolase (spontaneous), encoded by MO3_RS20560.

Ether lipid metabolism
- Acyl coenzyme A + 1-Alkenylglycerophosphocholine <=> Choline plasmalogen + CoA + H+ in the cytosol. Acyl-CoA:1-O-alk-1-enyl-glycero-3-phosphocholine 2-O-acyltransferase, encoded by WP_001213855.1.

Atrazine degradation
- Biuret + H2O <=> Allophanate + Ammonium in the cytosol. biuret amidohydrolase, encoded by WP_000114984.1 or MO3_RS13545.
- Biuret + H2O + H+ <=> CO2 + Ammonium + Urea in the cytosol. Biuret amidohydrolase, encoded by MO3_RS13545 or WP_000114984.1.

Transport, extracellular
- Benzamide [extracellular space] <=> Benzamide [periplasm]. Benzamide diffusion extracellular to periplasm, no gene assigned.

C5-branched dibasic acid metabolism
- (3S)-Citryl-CoA <=> Acetyl-CoA + H+ + Oxaloacetate in the cytosol. (3S)-citryl-CoA oxaloacetate-lyase (acetyl-CoA-forming), encoded by WP_000478702.1 or MO3_RS01260.

Oxidative phosphorylation
- 2 Ferrocytochrome C + Hydrogen peroxide + 2 H+ => 2 Ferricytochrome c + 2 H2O in the cytosol. Cytochrome c peroxidase (EC 1.11.1.5), encoded by WP_000784821.1.
- H2O + Diphosphate => H+ + 2 phosphate in the cytosol. Inorganic Diphosphatase (EC 3.6.1.1), encoded by WP_000055072.1 or MO3_RS08300.

Biosynthesis of siderophore group nonribosomal peptides
- H2O + Isochorismate => 2,3-Dihydro-2,3-dihydroxybenzoate + Pyruvate in the cytosol. isochorismatase (EC 3.3.2.1), encoded by MO3_RS04655 or WP_001007142.1.
- 2,3-Dihydro-2,3-dihydroxybenzoate + NAD+ <=> 2,3-Dihydroxybenzoate + H+ + NADH in the cytosol. 2,3-dihydro-2,3-dihydroxybenzoate dehydrogenase (EC 1.3.1.28), encoded by MO3_RS04650.

Polyketide sugar unit biosynthesis
- CDP-4-dehydro-3-6-dideoxy-D-glucose + H2O + NAD+ <=> CDP-4-dehydro-6-deoxy-D-glucose + H+ + NADH in the cytosol. CDP-4-dehydro-3,6-dideoxy-D-glucose:NAD+ 3-oxydoreductase, encoded by WP_000667068.1.
- CDP-4-dehydro-3-6-dideoxy-D-glucose + H2O + NADP+ <=> CDP-4-dehydro-6-deoxy-D-glucose + H+ + NADPH in the cytosol. CDP-4-dehydro-3,6-dideoxy-D-glucose:NADP+ 3-oxydoreductase, encoded by WP_000667068.1.

Nicotine degradation
- 2,3-Dimethylmalate <=> Propionate + Pyruvate in the cytosol. 2,3-Dimethylmalate pyruvate-lyase, encoded by WP_000639996.1.
- Methylitaconate <=> 2,3-Dimethylmaleate in the cytosol. Methylitaconate delta2-delta3-isomerase, encoded by WP_000152382.1.

Primary amine metabolism
- FAD + H2O + trimethylamine => FADH2 + H+ + Trimethylamine N-oxide in the cytosol. NADH:trimethylamine-N-oxide oxidoreductase, irreversible, encoded by MO3_RS02455 or MO3_RS20780.
- 2 H+ + NADH + Trimethylamine N-oxide => H2O + NAD+ + trimethylamine in the cytosol. NADH:trimethylamine-N-oxide oxidorductase, irreversible, encoded by MO3_RS02455 or MO3_RS20780.

Diterpenoid biosynthesis
- 2-Oxoglutarate + Gibberellin A9 + O2 <=> CO2 + Gibberellin A4 + Succinate in the cytosol. (Gibberellin-9),2-oxoglutarate:oxygen oxidoreductase (3beta-hydroxylating), encoded by WP_000004044.1.
- 2-Oxoglutarate + Gibberellin 20 + O2 => CO2 + Gibberellin 1 + Succinate in the cytosol. (Gibberellin-20),2-oxoglutarate:oxygen oxidoreductase (3beta-hydroxylating), encoded by WP_000004044.1.

Heparan sulfate degradation
- H2O + Lactulose => D-Fructose + D-Galactose in the cytosol. B-galactosidase (Lactulose), encoded by 1240758.3.2143_12.peg or 1240758.3.4033_12.peg.

tRNA Charging
- L-Glutamyl-tRNA(Glu) + H+ + NADPH => L-Glutamate 1-semialdehyde + NADP+ + tRNA (Glu) in the cytosol. glutamyl-tRNA reductase (EC 1.2.1.70), encoded by MO3_RS00805 or WP_000173200.1.
- ATP + L-glutamate + tRNA (Glu) => AMP + L-Glutamyl-tRNA(Glu) + Diphosphate in the cytosol. Glutamyl-tRNA synthetase (EC 6.1.1.17), encoded by MO3_RS18140.

Glycosphingolipid metabolism
- gibberellin A1(1-) + H2O => GA2 + D-Galactose in the cytosol. Beta-Galactosidase (EC 3.2.1.23), encoded by MO3_RS05760.

Arachidonic acid metabolism
- 5(S)-HPETE(1-) + 2 Reduced glutathione => 5(S)-HETE + Oxidized glutathione + H2O in the cytosol. Glutathione Peroxidase (EC 1.11.1.9), encoded by WP_001154183.1 or MO3_RS22165.

Bile acid synthesis
- 3a,7a-Dihydroxy-5b-24-oxocholestanoyl-CoA + CoA => chenodeoxycholoyl coenzyme a + Propanoyl-CoA in the cytosol. Propanoyl Coenzyme A C-Acyltransferase cytosolic, encoded by MO3_RS05770 or WP_001386606.1.
- NAD+ + 5beta-cholestane-3alpha,7alpha,26-triol <=> H+ + NADH + 3alpha,7alpha-dihydroxy-5beta-cholestan-26-al in the cytosol. Alcohol Dehydrogenase Bile Acid Biosynthesis, encoded by MO3_RS28345 or MO3_RS00665 or MO3_RS08095 or MO3_RS11925 or WP_001386983.1 or MO3_RS05850 or MO3_RS23530 or WP_000061766.1 or WP_000737352.1 or MO3_RS10225.

Taurine and hypotaurine metabolism
- L-cysteate(1-) + H+ => CO2 + Taurine in the cytosol. 3-Sulfoalanine Carboxy-Lyase (EC 4.1.1.15, 4.1.1.29), encoded by WP_000978647.1 or WP_001295380.1.
- L-arginine + Taurine <=> Ornithine + Taurocyamine in the cytosol. L-arginine:taurine amidinotransferase, encoded by MO3_RS09880 or WP_000130189.1 or MO3_RS07390 or MO3_RS03320 or MO3_RS17875.

Histone phosphorylation
- Protein serine <=> [Protein]-D-serine in the cytosol. [Protein]-L-serine epimerase, encoded by MO3_RS09770 or WP_000201827.1.
- ATP + Protein histidine => ADP + H+ + Protein N-pros-phosphohistidine in the cytosol. ATP:protein-L-histidine N(pi)-phosphotransferase, encoded by MO3_RS18665 or WP_000095707.1 or MO3_RS14335.

Limonene and pinene degradation
- cis-2-Methyl-5-isopropylhexa-2,5-dienal + H2O + NAD+ <=> cis-2-Methyl-5-isopropylhexa-2,5-dienoic acid + 2 H+ + NADH in the cytosol. cis-2-Methyl-5-isopropylhexa-2,5-dienal dehydrogenase, encoded by WP_001289162.1 or WP_000799956.1 or MO3_RS12860.
- H2O + NAD+ + trans-2-Methyl-5-isopropylhexa-2,5-dienal <=> 2 H+ + NADH + trans-2-Methyl-5-isopropylhexa-2,5-dienoic acid in the cytosol. trans-2-Methyl-5-isopropylhexa-2,5-dienal dehydrogenase, encoded by WP_001289162.1 or WP_000799956.1 or MO3_RS12860.

Naphthalene degradation
- 2-Methylnaphthalene + Fumarate => Naphthyl-2-methyl-succinic acid in the cytosol. Spore photoproduct lyase (EC 4.1.99.-), encoded by WP_001076997.1.
- Naphthyl-2-methyl-succinic acid + Succinyl-CoA <=> Naphthyl-2-methyl-succinyl-CoA + Succinate in the cytosol. Acetyl-CoA:acetoacetyl-CoA transferase, alpha subunit (EC 2.8.3.8) (EC 2.8.3.-), encoded by MO3_RS22245 and MO3_RS22245.

D-Arginine and D-ornithine metabolism
- Ornithine <=> D-ornithinium(1+) in the cytosol. Ornithine racemase, encoded by MO3_RS10380 or MO3_RS18440.

Cyanoamino acid metabolism
- (Z)-Phenylacetaldehyde oxime <=> Benzyl cyanide + H2O in the cytosol. (Z)-phenylacetaldehyde-oxime hydro-lyase, encoded by MO3_RS00910 or MO3_RS09335 or WP_000197840.1.

CoA catabolism
- H2O + pantetheine => cysteaminium + (R)-Pantothenate in the cytosol. (R)-Pantetheine Amidohydrolase (EC 3.5.1.92), encoded by MO3_RS21755 or WP_000368485.1.
- N-[(R)-pantothenoyl]-L-cysteinate + ATP <=> N-((R)-4-Phosphopantothenoyl)-L-cysteine + ADP + H+ in the cytosol. ATP:Pantothenate 4-Phosphotransferase (EC 2.7.1.33), encoded by MO3_RS09740.

Lipoate metabolism
- ATP + Lipoate <=> lipoyl-AMP(1-) + Diphosphate in the cytosol. RE1944 (EC 2.3.1.65), encoded by MO3_RS07500 or MO3_RS07505.

Carbon fixation in photosynthetic organisms
- H2O + Sedoheptulose 1,7-bisphosphate => phosphate + Sedoheptulose 7-phosphate in the cytosol. Sedoheptulose 1,7-bisphosphate 1-phosphohydrolase, encoded by MO3_RS19925.

Isoquinoline alkaloid biosynthesis
- S-Adenosyl-L-methionine + Phospholipid olefinic fatty acid <=> S-Adenosyl-L-homocysteine + H+ + Phospholipid methylene fatty acid in the cytosol. S-Adenosyl-L-methionine:unsaturated-phospholipid methyltransferase, encoded by MO3_RS10435.